Pathway: Metabolic pathways - Klebsiella pneumoniae subsp. pneumoniae KPNIH31 (part 4 of 12)
KEGG pathway kpy01100
Organism: Klebsiella pneumoniae subsp. pneumoniae KPNIH31 (Prokaryotes > Bacteria > Enterobacteria > Klebsiella)
Projected from a reference pathway through KEGG orthologs, so not all of it need apply to this organism.

Ubiquinone biosynthesis, O2-independent, prokaryotes, chorismate (+ polyprenyl-PP) => ubiquinol (module M00989, complete in this genome):
Step 2: 4-Hydroxybenzoate + all-trans-Polyprenyl diphosphate <=> 4-Hydroxy-3-polyprenylbenzoate. Reaction R05000 (ubiA), as in step 2 of module M00117.
Step 3: 4-Hydroxy-3-polyprenylbenzoate <=> 2-Polyprenylphenol. Reaction R04985 (KPNIH31_00990, KPNIH31_17970, KPNIH31_20190), as in step 3 of module M00117.
Step 4: 2-Polyprenylphenol <=> 2-Polyprenyl-6-hydroxyphenol. 2-Polyprenylphenol + Prephenate + Acceptor <=> 2-Polyprenyl-6-hydroxyphenol + Phenylpyruvate + CO2 + Reduced acceptor (R13439, EC 1.97.1.15). Catalysed by 2-(all-trans-polyprenyl)phenol 6-hydroxylase (prephenate) UbiU: KPNIH31_22805; 2-(all-trans-polyprenyl)phenol 6-hydroxylase (prephenate) UbiV: KPNIH31_22810.
Step 5: 2-Polyprenyl-6-hydroxyphenol <=> 2-Polyprenyl-6-methoxyphenol. Reaction R08769 (KPNIH31_17655), as in step 5 of module M00117.
Step 6: 2-Polyprenyl-6-methoxyphenol <=> 2-Methoxy-6-all-trans-polyprenyl-1,4-benzoquinol. 2-Polyprenyl-6-methoxyphenol + Prephenate + Acceptor <=> 2-Methoxy-6-all-trans-polyprenyl-1,4-benzoquinol + Phenylpyruvate + CO2 + Reduced acceptor (R13440, EC 1.97.1.15). Catalysed by 2-(all-trans-polyprenyl)phenol 6-hydroxylase (prephenate) UbiU: KPNIH31_22805; 2-(all-trans-polyprenyl)phenol 6-hydroxylase (prephenate) UbiV: KPNIH31_22810.
Step 7: 2-Methoxy-6-all-trans-polyprenyl-1,4-benzoquinol <=> 5-Methoxy-2-methyl-3-(all-trans-polyprenyl)benzene-1,4-diol. Reaction R09737 (ubiE), as in step 7 of module M00117.
Step 8: 5-Methoxy-2-methyl-3-(all-trans-polyprenyl)benzene-1,4-diol <=> 3-Demethylubiquinol. 5-Methoxy-2-methyl-3-(all-trans-polyprenyl)benzene-1,4-diol + Prephenate + Acceptor <=> 3-Demethylubiquinol + Phenylpyruvate + CO2 + Reduced acceptor (R13441, EC 1.97.1.15). Catalysed by 2-(all-trans-polyprenyl)phenol 6-hydroxylase (prephenate) UbiU: KPNIH31_22805; 2-(all-trans-polyprenyl)phenol 6-hydroxylase (prephenate) UbiV: KPNIH31_22810.
Step 9: 3-Demethylubiquinol <=> Ubiquinol. Reaction R12657 (KPNIH31_17655), as in step 9 of module M00117.

PreQ1 biosynthesis, GTP => 7-Aminomethyl-7-deazaguanine (module M00988, complete in this genome):
Step 1: GTP <=> Formamidopyrimidine nucleoside triphosphate. Reaction R00428 (folE), as in step 1 of module M00126.
Step 2: Formamidopyrimidine nucleoside triphosphate <=> 2,5-Diaminopyrimidine nucleoside triphosphate. Reaction R05046 (folE), as in step 2 of module M00126.
Step 3: 2,5-Diaminopyrimidine nucleoside triphosphate <=> 2,5-Diamino-6-(5'-triphosphoryl-3',4'-trihydroxy-2'-oxopentyl)-amino-4-oxopyrimidine. Reaction R05048 (folE), as in step 3 of module M00126.
Step 4: 2,5-Diamino-6-(5'-triphosphoryl-3',4'-trihydroxy-2'-oxopentyl)-amino-4-oxopyrimidine <=> 7,8-Dihydroneopterin 3'-triphosphate. Reaction R04639 (folE), as in step 4 of module M00126.
Step 5: 7,8-Dihydroneopterin 3'-triphosphate <=> 6-Carboxy-5,6,7,8-tetrahydropterin. 7,8-Dihydroneopterin 3'-triphosphate + H2O <=> 6-Carboxy-5,6,7,8-tetrahydropterin + Acetaldehyde + Triphosphate (R09959, EC 4.1.2.50). Catalysed by 6-pyruvoyltetrahydropterin/6-carboxytetrahydropterin synthase: KPNIH31_20355.
Step 6: 6-Carboxy-5,6,7,8-tetrahydropterin <=> 7-Carboxy-7-carbaguanine. 6-Carboxy-5,6,7,8-tetrahydropterin <=> 7-Carboxy-7-carbaguanine + Ammonia (R10002, EC 4.3.99.3). Catalysed by 7-carboxy-7-deazaguanine synthase: KPNIH31_20360.
Step 7: 7-Carboxy-7-carbaguanine <=> 7-Cyano-7-carbaguanine. 2 ATP + Ammonia + 7-Carboxy-7-carbaguanine <=> 2 AMP + 2 Diphosphate + 7-Cyano-7-carbaguanine (R09978, EC 6.3.4.20). Catalysed by 7-cyano-7-deazaguanine synthase: KPNIH31_06125.
Step 8: 7-Cyano-7-carbaguanine <=> 7-Aminomethyl-7-carbaguanine. 7-Aminomethyl-7-carbaguanine + 2 NADP+ <=> 7-Cyano-7-carbaguanine + 2 NADPH + 2 H+ (R07605, EC 1.7.1.13). Catalysed by 7-cyano-7-deazaguanine reductase: queF (KPNIH31_20445).

Shikimate pathway, phosphoenolpyruvate + erythrose-4P => chorismate (module M00022, complete in this genome):
Step 1: Phosphoenolpyruvate + D-Erythrose 4-phosphate <=> 2-Dehydro-3-deoxy-D-arabino-heptonate 7-phosphate. Phosphoenolpyruvate + D-Erythrose 4-phosphate + H2O <=> 2-Dehydro-3-deoxy-D-arabino-heptonate 7-phosphate + Orthophosphate (R01826, EC 2.5.1.54). Catalysed by 3-deoxy-7-phosphoheptulonate synthase: KPNIH31_08070, KPNIH31_14895, KPNIH31_19390.
Step 2: 2-Dehydro-3-deoxy-D-arabino-heptonate 7-phosphate <=> 3-Dehydroquinate. 2-Dehydro-3-deoxy-D-arabino-heptonate 7-phosphate <=> 3-Dehydroquinate + Orthophosphate (R03083, EC 4.2.3.4). Catalysed by 3-dehydroquinate synthase: aroB (KPNIH31_23820).
Step 3: 3-Dehydroquinate <=> 3-Dehydroshikimate. 3-Dehydroquinate <=> 3-Dehydroshikimate + H2O (R03084, EC 4.2.1.10). Catalysed by 3-dehydroquinate dehydratase I: KPNIH31_03830; 3-dehydroquinate dehydratase II: KPNIH31_23325.
Step 4: 3-Dehydroshikimate <=> Shikimate. Shikimate + NADP+ <=> 3-Dehydroshikimate + NADPH + H+ (R02413, EC 1.1.1.25). Catalysed by shikimate dehydrogenase: KPNIH31_01320, KPNIH31_23420.
Step 5: Shikimate <=> Shikimate 3-phosphate. ATP + Shikimate <=> ADP + Shikimate 3-phosphate (R02412, EC 2.7.1.71). Catalysed by shikimate kinase: KPNIH31_05745, aroK (KPNIH31_23825).
Step 6: Shikimate 3-phosphate <=> 5-O-(1-Carboxyvinyl)-3-phosphoshikimate. Phosphoenolpyruvate + Shikimate 3-phosphate <=> Orthophosphate + 5-O-(1-Carboxyvinyl)-3-phosphoshikimate (R03460, EC 2.5.1.19). Catalysed by 3-phosphoshikimate 1-carboxyvinyltransferase: KPNIH31_08990.
Step 7: 5-O-(1-Carboxyvinyl)-3-phosphoshikimate <=> Chorismate. 5-O-(1-Carboxyvinyl)-3-phosphoshikimate <=> Chorismate + Orthophosphate (R01714, EC 4.2.3.5). Catalysed by chorismate synthase: KPNIH31_18085.

NAD biosynthesis, aspartate => quinolinate => NAD (module M00115, complete in this genome):
Step 1: L-Aspartate <=> Iminoaspartate. L-Aspartate + Oxygen <=> Iminoaspartate + Hydrogen peroxide (R00481, EC 1.4.3.16). Catalysed by L-aspartate oxidase: KPNIH31_19265. Alternatively: L-Aspartate + NAD+ <=> Iminoaspartate + NADH + H+ (R07410, EC 1.4.1.21). Catalysed by aspartate dehydrogenase: KPNIH31_21555. Alternatively: L-Aspartate + NADP+ <=> Iminoaspartate + NADPH + H+ (R07407, EC 1.4.1.21). Catalysed by aspartate dehydrogenase: KPNIH31_21555.
Step 2: Iminoaspartate <=> Quinolinate. Quinolinate + 2 H2O + Orthophosphate <=> Iminoaspartate + Glycerone phosphate (R04292, EC 2.5.1.72). Catalysed by quinolinate synthase: KPNIH31_08050.
Step 3: Quinolinate <=> Nicotinate D-ribonucleotide. Nicotinate D-ribonucleotide + Diphosphate + CO2 <=> Quinolinate + 5-Phospho-alpha-D-ribose 1-diphosphate (R03348, EC 2.4.2.19). Catalysed by nicotinate-nucleotide pyrophosphorylase (carboxylating): KPNIH31_03630.
Step 4: Nicotinate D-ribonucleotide <=> Deamino-NAD+. ATP + Nicotinate D-ribonucleotide <=> Diphosphate + Deamino-NAD+ (R03005, EC 2.7.7.1, 2.7.7.18). Catalysed by nicotinate-nucleotide adenylyltransferase: KPNIH31_07615; HTH-type transcriptional regulator, transcriptional repressor of NAD biosynthesis genes: KPNIH31_04300.
Step 5: Deamino-NAD+ <=> NAD+. ATP + Deamino-NAD+ + Ammonia <=> AMP + Diphosphate + NAD+ (R00189, EC 6.3.1.5). Catalysed by NAD+ synthase: nadE (KPNIH31_10480).

Pyridoxal phosphate biosynthesis, erythrose-4P => pyridoxal-P (module M00124, complete in this genome):
Step 1: D-Erythrose 4-phosphate <=> 4-Phospho-D-erythronate. D-Erythrose 4-phosphate + NAD+ + H2O <=> 4-Phospho-D-erythronate + NADH + H+ (R01825, EC 1.2.1.72). Catalysed by D-erythrose 4-phosphate dehydrogenase: gapA (KPNIH31_21525).
Step 2: 4-Phospho-D-erythronate <=> 2-Oxo-3-hydroxy-4-phosphobutanoate. 4-Phospho-D-erythronate + NAD+ <=> 2-Oxo-3-hydroxy-4-phosphobutanoate + NADH + H+ (R04210, EC 1.1.1.290). Catalysed by erythronate-4-phosphate dehydrogenase: KPNIH31_18040.
Step 3: 2-Oxo-3-hydroxy-4-phosphobutanoate <=> O-Phospho-4-hydroxy-L-threonine. O-Phospho-4-hydroxy-L-threonine + 2-Oxoglutarate <=> 2-Oxo-3-hydroxy-4-phosphobutanoate + L-Glutamate (R05085, EC 2.6.1.52). Catalysed by phosphoserine aminotransferase: KPNIH31_08985.
Step 4: O-Phospho-4-hydroxy-L-threonine <=> 2-Amino-3-oxo-4-phosphonooxybutyrate. O-Phospho-4-hydroxy-L-threonine + NAD+ <=> 2-Amino-3-oxo-4-phosphonooxybutyrate + NADH + H+ (R05681, EC 1.1.1.262). Catalysed by 4-hydroxythreonine-4-phosphate dehydrogenase: pdxA (KPNIH31_03965).
Step 5: 2-Amino-3-oxo-4-phosphonooxybutyrate <=> 3-Amino-2-oxopropyl phosphate. 2-Amino-3-oxo-4-phosphonooxybutyrate <=> 3-Amino-2-oxopropyl phosphate + CO2 (R07406, EC 1.1.1.262). Catalysed by 4-hydroxythreonine-4-phosphate dehydrogenase: pdxA.
Step 6: 3-Amino-2-oxopropyl phosphate <=> Pyridoxine phosphate. 3-Amino-2-oxopropyl phosphate + 1-Deoxy-D-xylulose 5-phosphate <=> Pyridoxine phosphate + Orthophosphate + 2 H2O (R05838, EC 2.6.99.2). Catalysed by pyridoxine 5-phosphate synthase: KPNIH31_19210.
Step 7: Pyridoxine phosphate <=> Pyridoxal phosphate. Pyridoxine phosphate + Oxygen <=> Hydrogen peroxide + Pyridoxal phosphate (R00278, EC 1.4.3.5). Catalysed by pyridoxamine 5'-phosphate oxidase: KPNIH31_14085.

Trans-cinnamate degradation, trans-cinnamate => acetyl-CoA (module M00545, complete in this genome):
Step 1: trans-Cinnamate <=> cis-3-(3-Carboxyethenyl)-3,5-cyclohexadiene-1,2-diol. trans-Cinnamate + Oxygen + NADH + H+ <=> cis-3-(3-Carboxyethenyl)-3,5-cyclohexadiene-1,2-diol + NAD+ (R06783, EC 1.14.12.19). Catalysed by 3-phenylpropionate/trans-cinnamate dioxygenase ferredoxin reductase component: KPNIH31_21580.
Step 2: cis-3-(3-Carboxyethenyl)-3,5-cyclohexadiene-1,2-diol <=> trans-2,3-Dihydroxycinnamate. Reaction R06785. No gene is listed for this step.
Step 3: From the substrate of step 1: trans-Cinnamate <=> trans-3-Hydroxycinnamate. Reaction R06781. No gene is listed for this step.
Step 4: trans-3-Hydroxycinnamate <=> trans-2,3-Dihydroxycinnamate. trans-3-Hydroxycinnamate + Oxygen + NADH + H+ <=> trans-2,3-Dihydroxycinnamate + H2O + NAD+ (R06787, EC 1.14.13.127). Catalysed by 3-(3-hydroxy-phenyl)propionate hydroxylase: mhpA (KPNIH31_14660).
Step 5: trans-2,3-Dihydroxycinnamate <=> 2-Hydroxy-6-ketononatrienedioate. trans-2,3-Dihydroxycinnamate + Oxygen <=> 2-Hydroxy-6-ketononatrienedioate (R06788, EC 1.13.11.16). Catalysed by 2,3-dihydroxyphenylpropionate 1,2-dioxygenase: mhpB (KPNIH31_14655).
Step 6: 2-Hydroxy-6-ketononatrienedioate <=> 2-Hydroxy-2,4-pentadienoate. 2-Hydroxy-6-ketononatrienedioate + H2O <=> 2-Hydroxy-2,4-pentadienoate + Fumarate (R06789, EC 3.7.1.14). Catalysed by 2-hydroxy-6-oxonona-2,4-dienedioate hydrolase: KPNIH31_14650.
Step 7: 2-Hydroxy-2,4-pentadienoate <=> 4-Hydroxy-2-oxopentanoate. 2-Hydroxy-2,4-pentadienoate + H2O <=> 4-Hydroxy-2-oxopentanoate (R02601, EC 4.2.1.80). Catalysed by 2-keto-4-pentenoate hydratase: KPNIH31_14645.
Step 8: 4-Hydroxy-2-oxopentanoate <=> Acetaldehyde. Acetaldehyde + Pyruvate <=> 4-Hydroxy-2-oxopentanoate (R00750, EC 4.1.3.39). Catalysed by 4-hydroxy 2-oxovalerate aldolase: KPNIH31_14635.
Step 9: Acetaldehyde <=> Acetyl-CoA. Acetaldehyde + CoA + NAD+ <=> Acetyl-CoA + NADH + H+ (R00228, EC 1.2.1.10). Catalysed by aldehyde dehydrogenase: KPNIH31_18715; acetaldehyde dehydrogenase / alcohol dehydrogenase: KPNIH31_15425; acetaldehyde dehydrogenase: KPNIH31_14640.

Lysine degradation, bacteria, L-lysine => succinate (module M00956, complete in this genome):
Step 1: L-Lysine <=> Cadaverine. L-Lysine <=> Cadaverine + CO2 (R00462, EC 4.1.1.18). Catalysed by lysine decarboxylase: KPNIH31_03155, KPNIH31_06665.
Step 2: Cadaverine <=> 5-Aminopentanal. Cadaverine + 2-Oxoglutarate <=> 5-Aminopentanal + L-Glutamate (R12214, EC 2.6.1.82). Catalysed by putrescine aminotransferase: KPNIH31_22530.
Step 3: 5-Aminopentanal <=> 5-Aminopentanoate. 5-Aminopentanal + NAD+ + H2O <=> 5-Aminopentanoate + NADH + H+ (R12215, EC 1.2.1.19). Catalysed by aminobutyraldehyde dehydrogenase: KPNIH31_13815.
Step 4: 5-Aminopentanoate <=> 5-Oxopentanoate. 5-Aminopentanoate + 2-Oxoglutarate <=> 5-Oxopentanoate + L-Glutamate (R02274, EC 2.6.1.48). Catalysed by 4-aminobutyrate aminotransferase / (S)-3-amino-2-methylpropionate transaminase / 5-aminovalerate transaminase: KPNIH31_02870.
Step 5: 5-Oxopentanoate <=> Glutarate. 5-Oxopentanoate + NAD+ + H2O <=> Glutarate + NADH + H+ (R02401, EC 1.2.1.20). Catalysed by succinate-semialdehyde dehydrogenase / glutarate-semialdehyde dehydrogenase: gabD (KPNIH31_02865), KPNIH31_04730, gabD (KPNIH31_09330).
Step 6: Glutarate + 2-Oxoglutarate <=> (S)-2-Hydroxyglutarate + Succinate. Glutarate + 2-Oxoglutarate + Oxygen <=> (S)-2-Hydroxyglutarate + Succinate + CO2 (R12216, EC 1.14.11.64). Catalysed by glutarate dioxygenase: KPNIH31_02855.
Step 7: (S)-2-Hydroxyglutarate <=> 2-Oxoglutarate. (S)-2-Hydroxyglutarate + Quinone <=> 2-Oxoglutarate + Hydroquinone (R12217, EC 1.1.5.13). Catalysed by (S)-2-hydroxyglutarate dehydrogenase: KPNIH31_02860.

UDP-MurNAc biosynthesis, Fru-6P => UDP-MurNAc (module M00995, complete in this genome):
Step 1: D-Fructose 6-phosphate <=> D-Glucosamine 6-phosphate. L-Glutamine + D-Fructose 6-phosphate <=> L-Glutamate + D-Glucosamine 6-phosphate (R00768, EC 2.6.1.16). Catalysed by glutamine---fructose-6-phosphate transaminase (isomerizing): KPNIH31_25830.
Step 2: D-Glucosamine 6-phosphate <=> alpha-D-Glucosamine 1-phosphate. alpha-D-Glucosamine 1-phosphate <=> D-Glucosamine 6-phosphate (R02060, EC 5.4.2.10). Catalysed by phosphoglucosamine mutase: glmM (KPNIH31_22915).
Step 3: alpha-D-Glucosamine 1-phosphate <=> N-Acetyl-alpha-D-glucosamine 1-phosphate. Acetyl-CoA + alpha-D-Glucosamine 1-phosphate <=> CoA + N-Acetyl-alpha-D-glucosamine 1-phosphate (R05332, EC 2.3.1.157). Catalysed by bifunctional UDP-N-acetylglucosamine pyrophosphorylase / glucosamine-1-phosphate N-acetyltransferase: glmU (KPNIH31_25835).
Step 4: N-Acetyl-alpha-D-glucosamine 1-phosphate <=> UDP-N-acetyl-alpha-D-glucosamine. UTP + N-Acetyl-alpha-D-glucosamine 1-phosphate <=> Diphosphate + UDP-N-acetyl-alpha-D-glucosamine (R00416, EC 2.7.7.23). Catalysed by bifunctional UDP-N-acetylglucosamine pyrophosphorylase / glucosamine-1-phosphate N-acetyltransferase: glmU.
Step 5: UDP-N-acetyl-alpha-D-glucosamine <=> UDP-N-acetyl-3-(1-carboxyvinyl)-D-glucosamine. Phosphoenolpyruvate + UDP-N-acetyl-alpha-D-glucosamine <=> UDP-N-acetyl-3-(1-carboxyvinyl)-D-glucosamine + Orthophosphate (R00660, EC 2.5.1.7). Catalysed by UDP-N-acetylglucosamine 1-carboxyvinyltransferase: KPNIH31_22980.
Step 6: UDP-N-acetyl-3-(1-carboxyvinyl)-D-glucosamine <=> UDP-N-acetylmuramate. UDP-N-acetylmuramate + NAD+ <=> UDP-N-acetyl-3-(1-carboxyvinyl)-D-glucosamine + NADH + H+ (R03191, EC 1.3.1.98). Catalysed by UDP-N-acetylmuramate dehydrogenase: murB (KPNIH31_01055). Alternatively: UDP-N-acetylmuramate + NADP+ <=> UDP-N-acetyl-3-(1-carboxyvinyl)-D-glucosamine + NADPH + H+ (R03192, EC 1.3.1.98). Catalysed by UDP-N-acetylmuramate dehydrogenase: murB.

Tryptophan biosynthesis, chorismate => tryptophan (module M00023, complete in this genome):
Step 1: Chorismate <=> Anthranilate. Chorismate + Ammonia <=> Anthranilate + Pyruvate + H2O (R00985, EC 4.1.3.27). Catalysed by anthranilate synthase component I: KPNIH31_10640; anthranilate synthase/phosphoribosyltransferase: KPNIH31_10635. Alternatively: Chorismate + L-Glutamine <=> Anthranilate + Pyruvate + L-Glutamate (R00986, EC 4.1.3.27). Catalysed by anthranilate synthase component I: KPNIH31_10640; anthranilate synthase/phosphoribosyltransferase: KPNIH31_10635.
Step 2: Anthranilate <=> N-(5-Phospho-D-ribosyl)anthranilate. N-(5-Phospho-D-ribosyl)anthranilate + Diphosphate <=> Anthranilate + 5-Phospho-alpha-D-ribose 1-diphosphate (R01073, EC 2.4.2.18). Catalysed by anthranilate synthase/phosphoribosyltransferase: KPNIH31_10635.
Step 3: N-(5-Phospho-D-ribosyl)anthranilate <=> 1-(2-Carboxyphenylamino)-1-deoxy-D-ribulose 5-phosphate (R03509, EC 5.3.1.24). Catalysed by indole-3-glycerol phosphate synthase / phosphoribosylanthranilate isomerase: KPNIH31_10630.
Step 4: 1-(2-Carboxyphenylamino)-1-deoxy-D-ribulose 5-phosphate <=> Indoleglycerol phosphate. 1-(2-Carboxyphenylamino)-1-deoxy-D-ribulose 5-phosphate <=> Indoleglycerol phosphate + CO2 + H2O (R03508, EC 4.1.1.48). Catalysed by indole-3-glycerol phosphate synthase / phosphoribosylanthranilate isomerase: KPNIH31_10630.
Step 5: Indoleglycerol phosphate <=> L-Tryptophan. L-Serine + Indoleglycerol phosphate <=> L-Tryptophan + D-Glyceraldehyde 3-phosphate + H2O (R02722, EC 4.2.1.20). Catalysed by tryptophan synthase alpha chain: KPNIH31_10620; tryptophan synthase beta chain: KPNIH31_10625.

De novo pyrimidine biosynthesis, glutamine (+ PRPP) => UMP (module M00051, complete in this genome):
Step 1: L-Glutamine <=> Carbamoyl phosphate. 2 ATP + L-Glutamine + HCO3- + H2O <=> 2 ADP + Orthophosphate + L-Glutamate + Carbamoyl phosphate (R00575, EC 6.3.5.5). Catalysed by carbamoyl-phosphate synthase large subunit: carB (KPNIH31_04005); carbamoyl-phosphate synthase small subunit: KPNIH31_04010.
Step 2: Carbamoyl phosphate <=> N-Carbamoyl-L-aspartate. Carbamoyl phosphate + L-Aspartate <=> Orthophosphate + N-Carbamoyl-L-aspartate (R01397, EC 2.1.3.2). Catalysed by aspartate carbamoyltransferase catalytic subunit: KPNIH31_05335; aspartate carbamoyltransferase regulatory subunit: KPNIH31_05340.
Step 3: N-Carbamoyl-L-aspartate <=> (S)-Dihydroorotate. (S)-Dihydroorotate + H2O <=> N-Carbamoyl-L-aspartate (R01993, EC 3.5.2.3). Catalysed by dihydroorotase: KPNIH31_05440, KPNIH31_09655.
Step 4: (S)-Dihydroorotate <=> Orotate. (S)-Dihydroorotate + Quinone <=> Orotate + Hydroquinone (R01868, EC 1.3.5.2). Catalysed by dihydroorotate dehydrogenase: KPNIH31_09165.
Step 5: Orotate + 5-Phospho-alpha-D-ribose 1-diphosphate <=> Orotidine 5'-phosphate. Orotidine 5'-phosphate + Diphosphate <=> Orotate + 5-Phospho-alpha-D-ribose 1-diphosphate (R01870, EC 2.4.2.10). Catalysed by orotate phosphoribosyltransferase: pyrE (KPNIH31_24980).
Step 6: Orotidine 5'-phosphate <=> UMP. Orotidine 5'-phosphate <=> UMP + CO2 (R00965, EC 4.1.1.23). Catalysed by orotidine-5'-phosphate decarboxylase: KPNIH31_10770.

Glyoxylate cycle (module M00012, complete in this genome):
Step 1: Acetyl-CoA + Oxaloacetate <=> Citrate. Reaction R00351 (gltA), as in step 1 of module M00009.
Step 2: Citrate <=> cis-Aconitate. Reaction R01325 (KPNIH31_03555, KPNIH31_10745), as in step 2 of module M00009.
Step 3: cis-Aconitate <=> Isocitrate. Reaction R01900 (KPNIH31_03555, KPNIH31_10745), as in step 2 of module M00009.
Step 4: Isocitrate <=> Glyoxylate. Isocitrate <=> Succinate + Glyoxylate (R00479, EC 4.1.3.1). Catalysed by isocitrate/methylisocitrate lyase: KPNIH31_01295.
Step 5: Acetyl-CoA + Glyoxylate <=> (S)-Malate. (S)-Malate + CoA <=> Acetyl-CoA + H2O + Glyoxylate (R00472, EC 2.3.3.9). Catalysed by malate synthase: KPNIH31_01290.
Step 6: (S)-Malate <=> Oxaloacetate. Reaction R00342 (KPNIH31_23225), as in step 10 of module M00009.

Und-P-alpha-L-Ara4N biosynthesis, UDP-Glc => UDP-L-Ara4FN => Und-P-alpha-L-Ara4N (module M00761, complete in this genome):
Step 1: UDP-glucose <=> UDP-glucuronate. UDP-glucose + H2O + 2 NAD+ <=> UDP-glucuronate + 2 NADH + 2 H+ (R00286, EC 1.1.1.22). Catalysed by UDPglucose 6-dehydrogenase: KPNIH31_16965.
Step 2: UDP-glucuronate <=> UDP-L-Ara4O. UDP-glucuronate + NAD+ <=> UDP-L-Ara4O + CO2 + NADH + H+ (R07658, EC 1.1.1.305). Catalysed by UDP-4-amino-4-deoxy-L-arabinose formyltransferase / UDP-glucuronic acid dehydrogenase (UDP-4-keto-hexauronic acid decarboxylating): KPNIH31_24265.
Step 3: UDP-L-Ara4O <=> UDP-L-Ara4N. UDP-L-Ara4O + L-Glutamate <=> UDP-L-Ara4N + 2-Oxoglutarate (R07659, EC 2.6.1.87). Catalysed by UDP-4-amino-4-deoxy-L-arabinose-oxoglutarate aminotransferase: KPNIH31_24275.
Step 4: UDP-L-Ara4N <=> UDP-L-Ara4FN. 10-Formyltetrahydrofolate + UDP-L-Ara4N <=> Tetrahydrofolate + UDP-L-Ara4FN (R07660, EC 2.1.2.13). Catalysed by UDP-4-amino-4-deoxy-L-arabinose formyltransferase / UDP-glucuronic acid dehydrogenase (UDP-4-keto-hexauronic acid decarboxylating): KPNIH31_24265.
Step 5: UDP-L-Ara4FN <=> Undecaprenyl phosphate alpha-L-Ara4FN. UDP-L-Ara4FN + di-trans,poly-cis-Undecaprenyl phosphate <=> Undecaprenyl phosphate alpha-L-Ara4FN + UDP (R07661, EC 2.4.2.53). Catalysed by undecaprenyl-phosphate 4-deoxy-4-formamido-L-arabinose transferase: KPNIH31_24270.
Step 6: Undecaprenyl phosphate alpha-L-Ara4FN <=> Undecaprenyl phosphate alpha-L-Ara4N. Undecaprenyl phosphate alpha-L-Ara4FN + H2O <=> Undecaprenyl phosphate alpha-L-Ara4N + Formate (R07662, EC 3.5.1.-). Catalysed by undecaprenyl phosphate-alpha-L-ara4FN deformylase: KPNIH31_24260.

Pyrimidine deoxyribonucleotide biosynthesis, UDP => dTTP (module M00938, complete in this genome):
Step 1: UDP <=> dUDP. Reaction R02018 (KPNIH31_17660, KPNIH31_19705, KPNIH31_17665, KPNIH31_19710), as in step 7 of module M00053.
Step 2: dUDP <=> dUTP. Reaction R02331 (KPNIH31_19005), as in step 8 of module M00053.
Step 3: dUTP <=> dUMP. dUTP + H2O <=> dUMP + Diphosphate (R02100, EC 3.6.1.23). Catalysed by dUTP diphosphatase: KPNIH31_24970.
Step 4: dUMP <=> dTMP. dUMP + 5,10-Methylenetetrahydrofolate <=> Dihydrofolate + dTMP (R02101, EC 2.1.1.45). Catalysed by thymidylate synthase: KPNIH31_20890.
Step 5: dTMP <=> dTDP. ATP + dTMP <=> ADP + dTDP (R02094, EC 2.7.4.9). Catalysed by dTMP kinase: KPNIH31_09765.
Step 6: dTDP <=> dTTP. ATP + dTDP <=> ADP + dTTP (R02093, EC 2.7.4.6). Catalysed by nucleoside-diphosphate kinase: KPNIH31_19005.

Ornithine biosynthesis, glutamate => ornithine (module M00028, complete in this genome):
Step 1: L-Glutamate <=> N-Acetyl-L-glutamate. Acetyl-CoA + L-Glutamate <=> CoA + N-Acetyl-L-glutamate (R00259, EC 2.3.1.1). Catalysed by amino-acid N-acetyltransferase: KPNIH31_20840.
Step 2: N-Acetyl-L-glutamate <=> N-Acetyl-L-glutamate 5-phosphate. ATP + N-Acetyl-L-glutamate <=> ADP + N-Acetyl-L-glutamate 5-phosphate (R02649, EC 2.7.2.8). Catalysed by acetylglutamate kinase: KPNIH31_00525.
Step 3: N-Acetyl-L-glutamate 5-phosphate <=> N-Acetyl-L-glutamate 5-semialdehyde. N-Acetyl-L-glutamate 5-semialdehyde + Orthophosphate + NADP+ <=> N-Acetyl-L-glutamate 5-phosphate + NADPH + H+ (R03443, EC 1.2.1.38). Catalysed by N-acetyl-gamma-glutamyl-phosphate reductase: KPNIH31_00520.
Step 4: N-Acetyl-L-glutamate 5-semialdehyde <=> N-Acetylornithine. N-Acetylornithine + 2-Oxoglutarate <=> N-Acetyl-L-glutamate 5-semialdehyde + L-Glutamate (R02283, EC 2.6.1.11). Catalysed by acetylornithine/N-succinyldiaminopimelate aminotransferase: argD.
Step 5: N-Acetylornithine <=> L-Ornithine. N-Acetylornithine + H2O <=> Acetate + L-Ornithine (R00669, EC 3.5.1.16). Catalysed by acetylornithine deacetylase: KPNIH31_00515, KPNIH31_11375.

Guanine ribonucleotide biosynthesis, IMP => GDP,GTP (module M00050, complete in this genome):
Step 1: IMP <=> Xanthosine 5'-phosphate. IMP + NAD+ + H2O <=> Xanthosine 5'-phosphate + NADH + H+ (R01130, EC 1.1.1.205). Catalysed by IMP dehydrogenase: KPNIH31_18950.
Step 2: Xanthosine 5'-phosphate <=> GMP. ATP + Xanthosine 5'-phosphate + Ammonia <=> AMP + Diphosphate + GMP (R01230, EC 6.3.5.2). Catalysed by GMP synthase (glutamine-hydrolysing): KPNIH31_13055, KPNIH31_13235, guaA (KPNIH31_18945). Alternatively: ATP + Xanthosine 5'-phosphate + L-Glutamine + H2O <=> AMP + Diphosphate + GMP + L-Glutamate (R01231, EC 6.3.5.2). Catalysed by GMP synthase (glutamine-hydrolysing): KPNIH31_13055, KPNIH31_13235, guaA.
Step 3: GMP <=> GDP. ATP + GMP <=> ADP + GDP (R00332, EC 2.7.4.8). Catalysed by guanylate kinase: gmk (KPNIH31_25055).
Step 4: GDP <=> GTP. ATP + GDP <=> ADP + GTP (R00330, EC 2.7.4.6). Catalysed by nucleoside-diphosphate kinase: KPNIH31_19005.

Pyrimidine ribonucleotide biosynthesis, UMP => UDP/UTP,CDP/CTP (module M00052, complete in this genome):
Step 1: UMP <=> UDP. ATP + UMP <=> ADP + UDP (R00158, EC 2.7.4.22). Catalysed by uridylate kinase: KPNIH31_03230.
Step 2: UDP <=> UTP. ATP + UDP <=> ADP + UTP (R00156, EC 2.7.4.6). Catalysed by nucleoside-diphosphate kinase: KPNIH31_19005.
Step 3: UTP <=> CTP. ATP + UTP + Ammonia <=> ADP + Orthophosphate + CTP (R00571, EC 6.3.4.2). Catalysed by CTP synthase: pyrG (KPNIH31_20380). Alternatively: ATP + UTP + L-Glutamine + H2O <=> ADP + Orthophosphate + CTP + L-Glutamate (R00573, EC 6.3.4.2). Catalysed by CTP synthase: pyrG.
Step 4: CTP <=> CDP. ATP + CDP <=> ADP + CTP (R00570, EC 2.7.4.6). Catalysed by nucleoside-diphosphate kinase: KPNIH31_19005.

GABA biosynthesis, prokaryotes, putrescine => GABA (module M00136, complete in this genome):
Step 1: Putrescine <=> gamma-L-Glutamylputrescine. ATP + L-Glutamate + Putrescine <=> ADP + Orthophosphate + gamma-L-Glutamylputrescine (R07414, EC 6.3.1.11). Catalysed by gamma-glutamylputrescine synthase: KPNIH31_09375.
Step 2: gamma-L-Glutamylputrescine <=> gamma-Glutamyl-gamma-aminobutyraldehyde. gamma-L-Glutamylputrescine + H2O + Oxygen <=> gamma-Glutamyl-gamma-aminobutyraldehyde + Ammonia + Hydrogen peroxide (R07415, EC 1.4.3.-). Catalysed by gamma-glutamylputrescine oxidase: KPNIH31_06895, KPNIH31_09355.
Step 3: gamma-Glutamyl-gamma-aminobutyraldehyde <=> 4-(L-gamma-Glutamylamino)butanoate. gamma-Glutamyl-gamma-aminobutyraldehyde + NAD+ + H2O <=> 4-(L-gamma-Glutamylamino)butanoate + NADH + H+ (R07417, EC 1.2.1.99). Catalysed by 4-(gamma-glutamylamino)butanal dehydrogenase: KPNIH31_09360. Alternatively: gamma-Glutamyl-gamma-aminobutyraldehyde + NADP+ + H2O <=> 4-(L-gamma-Glutamylamino)butanoate + NADPH + H+ (R07418, EC 1.2.1.99). Catalysed by 4-(gamma-glutamylamino)butanal dehydrogenase: KPNIH31_09360.
Step 4: 4-(L-gamma-Glutamylamino)butanoate <=> 4-Aminobutanoate. 4-(L-gamma-Glutamylamino)butanoate + H2O <=> 4-Aminobutanoate + L-Glutamate (R07419, EC 3.5.1.94). Catalysed by gamma-glutamyl-gamma-aminobutyrate hydrolase: KPNIH31_09370.

Glucuronate degradation, glucuronate => pyruvate + glyceraldehyde-3P (module M00061, complete in this genome):
Step 1: D-Glucuronate <=> D-Fructuronate (R01482, EC 5.3.1.12). Catalysed by glucuronate isomerase: KPNIH31_22625.
Step 2: D-Fructuronate <=> D-Mannonate. D-Mannonate + NAD+ <=> D-Fructuronate + NADH + H+ (R02454, EC 1.1.1.57). Catalysed by fructuronate reductase: KPNIH31_12030.
Step 3: D-Mannonate <=> 2-Dehydro-3-deoxy-D-gluconate. D-Mannonate <=> 2-Dehydro-3-deoxy-D-gluconate + H2O (R05606, EC 4.2.1.8). Catalysed by mannonate dehydratase: KPNIH31_17470, KPNIH31_23085.
Step 4: 2-Dehydro-3-deoxy-D-gluconate <=> 2-Dehydro-3-deoxy-6-phospho-D-gluconate. ATP + 2-Dehydro-3-deoxy-D-gluconate <=> ADP + 2-Dehydro-3-deoxy-6-phospho-D-gluconate (R01541, EC 2.7.1.45). Catalysed by 2-dehydro-3-deoxygluconokinase: KPNIH31_24425, KPNIH31_24625.
Step 5: 2-Dehydro-3-deoxy-6-phospho-D-gluconate <=> Pyruvate + D-Glyceraldehyde 3-phosphate. 2-Dehydro-3-deoxy-6-phospho-D-gluconate <=> D-Glyceraldehyde 3-phosphate + Pyruvate (R05605, EC 4.1.2.14). Catalysed by 2-dehydro-3-deoxyphosphogluconate aldolase / (4S)-4-hydroxy-2-oxoglutarate aldolase: KPNIH31_16240.

ADP-LDmanHep biosynthesis, sedoheptulose-7P => ADP-LDmanHep (module M00064, complete in this genome):
Step 1: Sedoheptulose 7-phosphate <=> D-glycero-beta-D-manno-Heptose 7-phosphate (R05645, EC 5.3.1.28). Catalysed by D-sedoheptulose 7-phosphate isomerase: gmhA (KPNIH31_02970).
Step 2: D-glycero-beta-D-manno-Heptose 7-phosphate <=> D-glycero-beta-D-manno-Heptose 1,7-bisphosphate. ATP + D-glycero-beta-D-manno-Heptose 7-phosphate <=> ADP + D-glycero-beta-D-manno-Heptose 1,7-bisphosphate (R05646, EC 2.7.1.167). Catalysed by D-beta-D-heptose 7-phosphate kinase / D-beta-D-heptose 1-phosphate adenosyltransferase: KPNIH31_22010.
Step 3: D-glycero-beta-D-manno-Heptose 1,7-bisphosphate <=> D-glycero-beta-D-manno-Heptose 1-phosphate. D-glycero-beta-D-manno-Heptose 1,7-bisphosphate + H2O <=> D-glycero-beta-D-manno-Heptose 1-phosphate + Orthophosphate (R05647, EC 3.1.3.82). Catalysed by D-glycero-D-manno-heptose 1,7-bisphosphate phosphatase: KPNIH31_03080.
Step 4: D-glycero-beta-D-manno-Heptose 1-phosphate <=> ADP-D-glycero-beta-D-manno-heptose. ATP + D-glycero-beta-D-manno-Heptose 1-phosphate <=> Diphosphate + ADP-D-glycero-beta-D-manno-heptose (R05644, EC 2.7.7.70). Catalysed by D-beta-D-heptose 7-phosphate kinase / D-beta-D-heptose 1-phosphate adenosyltransferase: KPNIH31_22010.
Step 5: ADP-D-glycero-beta-D-manno-heptose <=> ADP-L-glycero-beta-D-manno-heptose (R05176, EC 5.1.3.20). Catalysed by ADP-L-glycero-D-manno-heptose 6-epimerase: rfaD (KPNIH31_24875).

Pantothenate biosynthesis, valine/L-aspartate => pantothenate (module M00119, complete in this genome):
Step 1: L-Valine <=> 3-Methyl-2-oxobutanoic acid. Reaction R01214 (KPNIH31_00635), as in step 5 of module M00019.
Step 2: 3-Methyl-2-oxobutanoic acid <=> 2-Dehydropantoate. 5,10-Methylenetetrahydrofolate + 3-Methyl-2-oxobutanoic acid + H2O <=> Tetrahydrofolate + 2-Dehydropantoate (R01226, EC 2.1.2.11). Catalysed by 3-methyl-2-oxobutanoate hydroxymethyltransferase: panB (KPNIH31_03465).
Step 3: 2-Dehydropantoate <=> (R)-Pantoate. (R)-Pantoate + NADP+ <=> 2-Dehydropantoate + NADPH + H+ (R02472, EC 1.1.1.169). Catalysed by 2-dehydropantoate 2-reductase: KPNIH31_05985, KPNIH31_11330.
Step 4: New starting compound: L-Aspartate <=> beta-Alanine. L-Aspartate <=> beta-Alanine + CO2 (R00489, EC 4.1.1.11). Catalysed by aspartate 1-decarboxylase: KPNIH31_03475.
Step 5: (R)-Pantoate + beta-Alanine <=> Pantothenate. ATP + (R)-Pantoate + beta-Alanine <=> AMP + Diphosphate + Pantothenate (R02473, EC 6.3.2.1). Catalysed by pantoate--beta-alanine ligase: panC (KPNIH31_03470).

Coenzyme A biosynthesis, pantothenate => CoA (module M00120, complete in this genome):
Step 1: Pantothenate <=> D-4'-Phosphopantothenate. ATP + Pantothenate <=> ADP + D-4'-Phosphopantothenate (R03018, EC 2.7.1.33). Catalysed by type I pantothenate kinase: KPNIH31_01065.
Step 2: D-4'-Phosphopantothenate <=> (R)-4'-Phosphopantothenoyl-L-cysteine. CTP + D-4'-Phosphopantothenate + L-Cysteine <=> CMP + Diphosphate + (R)-4'-Phosphopantothenoyl-L-cysteine (R04231, EC 6.3.2.5). Catalysed by phosphopantothenoylcysteine decarboxylase / phosphopantothenate---cysteine ligase: KPNIH31_24965.
